One subsystem of workspaceWorkingMsiModel25Aug (franciscozorrilla/Chalmers-iGEM2018), a genome-scale metabolic model of an organism or community that the file does not name: 14 reactions.

- m02682c + m02763c -> m02681c + m02762c. HMR_1952 (EC 2.8.2.2), no gene assigned.
- m02039c + m02555c + m02630c + m02763c -> m00408c + m02040c + m02554c. Steroid 17Alpha-Monooxygenase (EC 1.14.99.9), no gene assigned.
- m00408c + m02682c -> m00407c + m02681c. Alcohol Sulfotransferase (EC 2.8.2.2), no gene assigned.
- m00407c + m02040c -> m00408c + m02946c. HMR_1963 (EC 3.1.6.2), no gene assigned.
- m00408c + m02552c -> m02039c + m02553c + m02761c. 3Beta-Hydroxy-Delta5-Steroid Dehydrogenase (EC 1.1.1.145), no gene assigned.
- m01075c + m02039c + m02552c -> m00971c + m02553c. Steroid Delta-Isomerase (EC 5.3.3.1), no gene assigned.
- m00971c + m02039c + m02555c -> m02554c + m02969c. HMR_1973 (EC 1.1.1.62, 1.1.1.64), no gene assigned.
- m02039c + m02555c + m02969c -> m01069c + m02554c. 3-Oxo-5Alpha-Steroid 4-Dehydrogenase (NADP+) (EC 1.3.1.22), no gene assigned.
- m01069c + m02946c <-> m01071c + m02040c. HMR_2025 (EC 3.1.6.2), no gene assigned.
- m00971c + m02039c + m02555c -> m01064c + m02554c. Delta4-3-Oxosteroid 5Beta-Reductase (EC 1.3.1.3), no gene assigned.
- m01064c + m02039c + m02553c -> m01338c + m02552c. 3 (Or 17)Alpha-Hydroxysteroid Dehydrogenase (EC 1.1.1.209, 1.1.1.213, 1.1.1.50), no gene assigned.
- m01660c + m02552c -> m01075c + m02039c + m02553c. 3Beta-Hydroxy-Delta5-Steroid Dehydrogenase (EC 1.1.1.145), no gene assigned.
- m01064c + m02039c + m02555c -> m01338c + m02554c. 3 (Or 17)Alpha-Hydroxysteroid Dehydrogenase (EC 1.1.1.209, 1.1.1.213, 1.1.1.50), no gene assigned.
- m02761c -> m00409c. Steroid Delta-Isomerase (EC 5.3.3.1), no gene assigned.

Subsystem: Androgen metabolism